One subsystem of output_orthofinder_from_IAI1 (PaulineGHG/aucomana), a genome-scale metabolic model of an organism or community that the file does not name: 9 reactions and 16 genes.

- citrate <-> cis-aconitate + H2O in the cytosol. aconitate hydratase 1, encoded by (EC042_1401) or (EC042_0117).
- cis-aconitate + H2O <-> D-threo-isocitrate in the cytosol. cis-aconitate hydratase, encoded by (EC042_1401) or (EC042_0117).
- D-threo-isocitrate + NADP+ <-> 2-oxoglutarate + CO2 + NADPH in the cytosol. isocitrate dehydrogenase, specific for NADP+; e14 prophage, encoded by EC042_1207.
- (S)-malate <-> H2O + fumarate in the cytosol. fumarate hydratase (fumarase C),aerobic Class II, encoded by (EC042_1780) or (EC042_4487) or (EC042_1779).
- a menaquinol + fumarate <-> a menaquinone + succinate in the cytosol. fumarate reductase (anaerobic), encoded by (EC042_4629) or (EC042_4630) or (EC042_4628) or (EC042_4627).
- succinate + CoA + ATP <-> succinyl-CoA + ADP + phosphate in the cytosol. succinyl-CoA synthetase, encoded by (EC042_0746) or (EC042_0745).
- (S)-malate + NAD+ <-> oxaloacetate + NADH + H+ in the cytosol. malate dehydrogenase, NAD(P)-binding, encoded by (EC042_3521) or (EC042_1612).
- H2O + ATP + pyruvate <-> 2 H+ + phosphate + phosphoenolpyruvate + AMP in the cytosol. phosphoenolpyruvate synthase, encoded by EC042_1869.
- phosphoenolpyruvate + hydrogencarbonate -> phosphate + oxaloacetate in the cytosol. phosphoenolpyruvate carboxylase, encoded by EC042_4331.

Genes: EC042_1401, EC042_0117, EC042_1780, EC042_4487, EC042_1779, EC042_1207, EC042_3521, EC042_1612, EC042_4331, EC042_1869, EC042_4629, EC042_4630, EC042_4628, EC042_4627, EC042_0746, EC042_0745

Subsystem: reductive TCA cycle I